Phenylalanine metabolism in Coxiella burnetii (strain CbuG_Q212)
Subsystem of Path2Models BMID000000141227, a genome-scale metabolic model of Coxiella burnetii (strain CbuG_Q212). It holds 13 reactions and 6 genes.
The model assigns no subsystems; reactions are grouped by the KEGG pathway of their KEGG reaction, so a group may be only a fragment of its pathway. Arrows are two-way because the pipeline did not curate directions.

- 2-oxoglutarate + L-phenylalanine <=> keto-phenylpyruvate + L-glutamate in the intracellular. L-Phenylalanine:2-oxoglutarate aminotransferase (EC 2.6.1.1, 2.6.1.24, 2.6.1.42, 2.6.1.5, 2.6.1.57, 2.6.1.58, 2.6.1.60, 2.6.1.7, 2.6.1.9), encoded by CbuG_1477 or MetaCyc_GC8S_1476_MONOMER. KEGG R00694.
- H2O + NAD(+) + L-phenylalanine <=> H(+) + NADH(2-) + NH4(+) + keto-phenylpyruvate in the intracellular. L-phenylalanine:NAD+ oxidoreductase (deaminating) (EC 1.4.1.20, 1.4.1.9), encoded by CbuG_1477. KEGG R00688.
- H(+) + NADH(2-) + 3-oxoadipyl-CoA(5-) <=> 3-hydroxyadipyl-CoA + NAD(+) in the intracellular. (S)-3-hydroxyacyl-CoA:NAD+ oxidoreductase (EC 1.1.1.157, 1.1.1.35), encoded by CbuG_1422 or MetaCyc_GC8S_1152_MONOMER. KEGG R06941.
- H2O + 2,3-didehydroadipoyl-CoA <=> 3-hydroxyadipyl-CoA in the intracellular. (3S)-3-hydroxyacyl-CoA hydro-lyase (EC 4.2.1.17), encoded by CbuG_1422. KEGG R06942.
- H(+) + NADH(2-) + acetyl-CoA(4-) <=> CoA + acetaldehyde + NAD(+) in the intracellular. acetaldehyde:NAD+ oxidoreductase (CoA-acetylating) (EC 1.2.1.10), no gene assigned. KEGG R00228.
- H2O + dioxygen + L-phenylalanine <=> NH4(+) + keto-phenylpyruvate + hydrogen peroxide in the intracellular. L-Phenylalanine:oxygen oxidoreductase (deaminating) (EC 1.4.3.2), encoded by CbuG_1477. KEGG R00689.
- pyruvate + L-phenylalanine <=> keto-phenylpyruvate + L-alanine zwitterion in the intracellular. L-phenylalanine:pyruvate aminotransferase (EC 2.6.1.58), encoded by CbuG_1477. KEGG R00692.
- benzoate + glycine <=> N-benzoylglycine + H2O in the intracellular. N-Benzoylglycine amidohydrolase (EC 3.5.1.32), encoded by CbuG_1646. KEGG R01424.
- H2O + oxepin-CoA <=> 3-oxo-5,6-dehydrosuberyl-CoA semialdehyde in the intracellular. 2-oxepin-2(3H)-ylideneacetyl-CoA hydrolyase (EC 3.7.1.16), no gene assigned. KEGG R09836.
- H2O + 3-oxo-5,6-dehydrosuberyl-CoA semialdehyde + NADP(+) <=> 2 H(+) + 3-oxo-5,6-dehydrosuberyl-CoA + NADPH in the intracellular. 3-oxo-5,6-dehydrosuberyl-CoA semialdehyde:NADP+ oxidoreductase (EC 1.17.1.7), no gene assigned. KEGG R09820.
- oxepin-CoA <=> 2-(1,2-epoxy-1,2-dihydrophenyl)acetyl-CoA in the intracellular. 2-(1,2-epoxy-1,2-dihydrophenyl)acetyl-CoA isomerase (EC 5.3.3.18), encoded by MetaCyc_GC8S_1027_MONOMER. KEGG R09837.
- H2O + 2-(1,2-epoxy-1,2-dihydrophenyl)acetyl-CoA + NADP(+) <=> H(+) + dioxygen + phenylacetyl-CoA(4-) + NADPH in the intracellular. phenylacetyl-CoA:oxygen oxidoreductase (1,2-epoxidizing) (EC 1.14.13.149), no gene assigned. KEGG R09838.
- diphosphate(3-) + AMP + phenylacetyl-CoA(4-) <=> CoA + ATP + phenylacetate in the intracellular. Phenylacetate:CoA ligase (EC 6.2.1.-, 6.2.1.30), no gene assigned. KEGG R02539.

Genes: CbuG_1477, MetaCyc_GC8S_1476_MONOMER, CbuG_1646, CbuG_1422, MetaCyc_GC8S_1152_MONOMER, MetaCyc_GC8S_1027_MONOMER